One subsystem of BiGGr 562_58371, a genome-scale metabolic model of Escherichia coli (genome 562.58371): 132 reactions and 107 genes.
The model file names no subsystems; reactions are grouped by the subsystem or pathway that their identifiers have in BiGG, VMH, KEGG or MetaCyc, so a group may be only a fragment of its pathway.

1. N-acetylmuramate transport via diffusion (extracellular to periplasm)
   N-Acetylmuramate [extracellular space] => N-Acetylmuramate [periplasm]
   Genes: EBJKCNLA_02758 or EBJKCNLA_02094 or EBJKCNLA_01543 or EBJKCNLA_00568

2. N-acetylmuramate transport via PEP:Pyr PTS (periplasm)
   N-Acetylmuramate [periplasm] + phosphonatoenolpyruvate [cytosol] => N-acetyl-beta-muramate 6-phosphate [cytosol] + pyruvate [cytosol]
   Genes: EBJKCNLA_00367 and EBJKCNLA_00368 and EBJKCNLA_00369 and EBJKCNLA_00356

3. Nitrate reductase (Ubiquinol-8)
   nitrate [periplasm] + ubiquinol-8 [cytosol] => H2O [periplasm] + nitrite [periplasm] + ubiquinone-8 [cytosol]
   Genes: EBJKCNLA_00579 and EBJKCNLA_00582 and EBJKCNLA_00580 and EBJKCNLA_00578 and EBJKCNLA_00581

4. Nitrite Reductase (Menaquinole-8, periplasm)
   2 hydron [periplasm] + 3 menaquinol-8 [cytosol] + nitrite [periplasm] => 2 H2O [periplasm] + 3 menaquinone-8 [cytosol] + ammonium [periplasm]
   Genes: EBJKCNLA_03480 and EBJKCNLA_03479 and EBJKCNLA_03478 and EBJKCNLA_03477

5. DsbA protein reoxidation reaction (anaerobic)
   Periplasmic protein disulfide isomerase I (reduced) [periplasm] + menaquinone-8 [cytosol] => Periplasmic protein disulfide isomerase I (oxidized) [periplasm] + menaquinol-8 [cytosol]
   Genes: EBJKCNLA_01797 and EBJKCNLA_03719

6. Nitrate reductase (Menaquinol-8) (periplasm)
   2 hydron [cytosol] + menaquinol-8 [cytosol] + nitrate [cytosol] => H2O [cytosol] + 2 hydron [periplasm] + menaquinone-8 [cytosol] + nitrite [cytosol]
   Genes: (EBJKCNLA_01465 and EBJKCNLA_01464 and EBJKCNLA_01466 and EBJKCNLA_01467) or (EBJKCNLA_01746 and EBJKCNLA_01743 and EBJKCNLA_01744 and EBJKCNLA_01745)

7. thymidine transport in via proton symport (periplasm)
   hydron [periplasm] + thymidine [periplasm] <=> hydron [cytosol] + thymidine [cytosol]
   Genes: EBJKCNLA_00379

8. adenosine transport in via proton symport (periplasm)
   adenosine [periplasm] + hydron [periplasm] <=> adenosine [cytosol] + hydron [cytosol]
   Genes: EBJKCNLA_00379

9. cytidine transport in via proton symport (periplasm)
   cytidine [periplasm] + hydron [periplasm] <=> cytidine [cytosol] + hydron [cytosol]
   Genes: EBJKCNLA_00379

10. Nitrate reductase (Ubiquinol-8) (periplasm)
   2 hydron [cytosol] + nitrate [cytosol] + ubiquinol-8 [cytosol] => H2O [cytosol] + 2 hydron [periplasm] + nitrite [cytosol] + ubiquinone-8 [cytosol]
   Genes: (EBJKCNLA_01465 and EBJKCNLA_01464 and EBJKCNLA_01466 and EBJKCNLA_01467) or (EBJKCNLA_01746 and EBJKCNLA_01743 and EBJKCNLA_01744 and EBJKCNLA_01745)

11. Coprogen transport via ton system (extracellular)
   Coprogen [extracellular space] + hydron [periplasm] => Coprogen [periplasm] + hydron [cytosol]
   Genes: EBJKCNLA_01858 and EBJKCNLA_01720 and EBJKCNLA_04616 and EBJKCNLA_04615

12. Coprogen transport via ABC system (periplasm)
   ATP(4-) [cytosol] + Coprogen [periplasm] + H2O [cytosol] => ADP(3-) [cytosol] + Coprogen [cytosol] + hydron [cytosol] + phosphate [cytosol]
   Genes: EBJKCNLA_02877 and EBJKCNLA_02875 and EBJKCNLA_02876

13. Ferric-dicitrate transport via ton system (extracellular)
   Fe(III)dicitrate [extracellular space] + hydron [periplasm] => Fe(III)dicitrate [periplasm] + hydron [cytosol]
   Genes: EBJKCNLA_01720 and EBJKCNLA_04616 and EBJKCNLA_04615 and EBJKCNLA_03181

14. Iron transport from ferric-dicitrate via ABC system (periplasm)
   ATP(4-) [cytosol] + Fe(III)dicitrate [periplasm] + H2O [cytosol] => ADP(3-) [cytosol] + 2 citrate(3-) [cytosol] + iron(3+) [cytosol] + hydron [cytosol] + phosphate [cytosol]
   Genes: EBJKCNLA_03185 and EBJKCNLA_03184 and EBJKCNLA_03183 and EBJKCNLA_03182

15. Fe-enterobactin transport via ton system (extracellular)
   Fe-enterobactin [extracellular space] + hydron [periplasm] => Fe-enterobactin [periplasm] + hydron [cytosol]
   Genes: EBJKCNLA_02448 and EBJKCNLA_01720 and EBJKCNLA_04616 and EBJKCNLA_04615

16. Fe-enterobactin transport via ABC system (periplasm)
   ATP(4-) [cytosol] + Fe-enterobactin [periplasm] + H2O [cytosol] => ADP(3-) [cytosol] + Fe-enterobactin [cytosol] + hydron [cytosol] + phosphate [cytosol]
   Genes: EBJKCNLA_02442 and EBJKCNLA_02439 and EBJKCNLA_02441 and EBJKCNLA_02443

17. Ferroxamine (minus Fe3) secretion (to extracellular)
   Ferroxamine minus Fe(3) [periplasm] + hydron [periplasm] => Ferroxamine minus Fe(3) [extracellular space] + hydron [cytosol]

18. Fe(III)hydroxamate unloaded secretion (extracellular)
   Fe(III)hydoxamate, unloaded [periplasm] + hydron [periplasm] => Fe(III)hydoxamate, unloaded [extracellular space] + hydron [cytosol]

19. Ferroxamine (minus Fe3) secretion (to periplasm)
   Ferroxamine minus Fe(3) [cytosol] + hydron [periplasm] => Ferroxamine minus Fe(3) [periplasm] + hydron [cytosol]

20. Ferrichrome (minus Fe) secretion (to periplasm)
   Ferrichrome minus Fe(III) [cytosol] + hydron [periplasm] => Ferrichrome minus Fe(III) [periplasm] + hydron [cytosol]

21. Ferrichrome (minus Fe) secretion (to extracellular)
   Ferrichrome minus Fe(III) [periplasm] + hydron [periplasm] => Ferrichrome minus Fe(III) [extracellular space] + hydron [cytosol]

22. Nitrite Reductase (Ubiquinole-8, periplasm)
   2 hydron [periplasm] + nitrite [periplasm] + 3 ubiquinol-8 [cytosol] => 2 H2O [periplasm] + ammonium [periplasm] + 3 ubiquinone-8 [cytosol]
   Genes: EBJKCNLA_03480 and EBJKCNLA_03479 and EBJKCNLA_03478 and EBJKCNLA_03477

23. GlcNAc-anhMurNAc tripeptide transport in via proton symport (periplasm)
   N-Acetyl-D-glucosamine(anhydrous)N-Acetylmuramyl-tripeptide [periplasm] + hydron [periplasm] => N-Acetyl-D-glucosamine(anhydrous)N-Acetylmuramyl-tripeptide [cytosol] + hydron [cytosol]
   Genes: EBJKCNLA_02590

24. GlcNAc-anhMurNAc tetrapeptide transport in via proton symport (periplasm)
   N-Acetyl-D-glucosamine(anhydrous)N-Acetylmuramyl-tetrapeptide [periplasm] + hydron [periplasm] => N-Acetyl-D-glucosamine(anhydrous)N-Acetylmuramyl-tetrapeptide [cytosol] + hydron [cytosol]
   Genes: EBJKCNLA_02590

25. GlcNAc-anhMurNAc transport in via proton symport (periplasm)
   N-Acetyl-D-glucosamine(anhydrous)N-Acetylmuramic acid [periplasm] + hydron [periplasm] => N-Acetyl-D-glucosamine(anhydrous)N-Acetylmuramic acid [cytosol] + hydron [cytosol]
   Genes: EBJKCNLA_02590

26. Coprogen unloaded secretion
   Coprogen unloaded (no Fe(III)) [cytosol] + hydron [periplasm] => Coprogen unloaded (no Fe(III)) [periplasm] + hydron [cytosol]

27. Coprogen unloaded secretion (extracellular)
   Coprogen unloaded (no Fe(III)) [periplasm] + hydron [periplasm] => Coprogen unloaded (no Fe(III)) [extracellular space] + hydron [cytosol]

28. Ferrichrome transport via ton system (extracellular)
   Ferrichrome [extracellular space] + hydron [periplasm] => Ferrichrome [periplasm] + hydron [cytosol]
   Genes: EBJKCNLA_01720 and EBJKCNLA_04616 and EBJKCNLA_04615 and EBJKCNLA_02878

29. Ferrichrome transport via ABC system (periplasm)
   ATP(4-) [cytosol] + Ferrichrome [periplasm] + H2O [cytosol] => ADP(3-) [cytosol] + Ferrichrome [cytosol] + hydron [cytosol] + phosphate [cytosol]
   Genes: EBJKCNLA_02875 and EBJKCNLA_02876 and EBJKCNLA_02877

30. Aerobactin transport via ton system (extracellular)
   Aerobactin [extracellular space] + hydron [periplasm] => Aerobactin [periplasm] + hydron [cytosol]

31. Aerobactin transport via ABC system (periplasm)
   Aerobactin [periplasm] + ATP(4-) [cytosol] + H2O [cytosol] => ADP(3-) [cytosol] + Aerobactin [cytosol] + hydron [cytosol] + phosphate [cytosol]
   Genes: EBJKCNLA_02877 and EBJKCNLA_02875 and EBJKCNLA_02876

32. Fe(III)hydroxamine transport via ton system (extracellular)
   Fe(III)hydroxamate [extracellular space] + hydron [periplasm] => Fe(III)hydroxamate [periplasm] + hydron [cytosol]
   Genes: EBJKCNLA_01720 and EBJKCNLA_04616 and EBJKCNLA_04615 and EBJKCNLA_02878

33. Ferric-dicitrate transport via ABC system (periplasm)
   ATP(4-) [cytosol] + Fe(III)hydroxamate [periplasm] + H2O [cytosol] => ADP(3-) [cytosol] + Fe(III)hydroxamate [cytosol] + hydron [cytosol] + phosphate [cytosol]
   Genes: EBJKCNLA_02877 and EBJKCNLA_02876 and EBJKCNLA_02875

34. Fe(III)hydroxamate unloaded secretion
   Fe(III)hydoxamate, unloaded [cytosol] + hydron [periplasm] => Fe(III)hydoxamate, unloaded [periplasm] + hydron [cytosol]

35. Ferric 2,3-dihydroxybenzoylserine transport via ton system (extracellular)
   Ferric 2,3-dihydroxybenzoylserine [extracellular space] + hydron [periplasm] => Ferric 2,3-dihydroxybenzoylserine [periplasm] + hydron [cytosol]
   Genes: (EBJKCNLA_01720 and EBJKCNLA_04616 and EBJKCNLA_04615 and EBJKCNLA_02224) or (EBJKCNLA_01720 and EBJKCNLA_04616 and EBJKCNLA_04615 and EBJKCNLA_00631)

36. Ferroxamine transport via ton system (extracellular)
   Generic ferrioxamine-Fe-III [extracellular space] + hydron [periplasm] => Generic ferrioxamine-Fe-III [periplasm] + hydron [cytosol]
   Genes: EBJKCNLA_02878 and EBJKCNLA_01720 and EBJKCNLA_04616 and EBJKCNLA_04615

37. Ferroxamine transport via ABC system (periplasm)
   ATP(4-) [cytosol] + Generic ferrioxamine-Fe-III [periplasm] + H2O [cytosol] => ADP(3-) [cytosol] + Generic ferrioxamine-Fe-III [cytosol] + hydron [cytosol] + phosphate [cytosol]
   Genes: EBJKCNLA_02876 and EBJKCNLA_02875 and EBJKCNLA_02877

38. 2,3-diaminopropionate transport in via proton symport
   2,3-diaminopropionate [periplasm] + hydron [periplasm] => 2,3-diaminopropionate [cytosol] + hydron [cytosol]

39. Fusidic acid transport via TolC system
   Fusidic acid [periplasm] + hydron [periplasm] => Fusidic acid [extracellular space] + hydron [cytosol]
   Genes: (EBJKCNLA_02561 and EBJKCNLA_04588 and EBJKCNLA_02562) or (EBJKCNLA_02561 and EBJKCNLA_04588 and EBJKCNLA_00323)

40. Fusidic acid transport via diffusion (extracellular to periplasm)
   Fusidic acid [extracellular space] <=> Fusidic acid [periplasm]
   Genes: EBJKCNLA_00568 or EBJKCNLA_02094 or EBJKCNLA_01543 or EBJKCNLA_02758

41. Indole transport via proton symport, irreversible (periplasm)
   hydron [periplasm] + 3H-indole [periplasm] => hydron [cytosol] + 3H-indole [cytosol]
   Genes: EBJKCNLA_04472

42. 1-O-methyl-Beta-D-glucuronate transport via proton symport (periplasm)
   hydron [periplasm] + 1-O-methyl-Beta-D-glucuronate [periplasm] => hydron [cytosol] + 1-O-methyl-Beta-D-glucuronate [cytosol]
   Genes: EBJKCNLA_01239

43. Nitrate reductase (Menaquinol-8) (periplasm)
   menaquinol-8 [cytosol] + nitrate [periplasm] => H2O [periplasm] + menaquinone-8 [cytosol] + nitrite [periplasm]
   Genes: EBJKCNLA_00578 and EBJKCNLA_00581 and EBJKCNLA_00582

44. L-ascorbate transport via PEP:Pyr PTS (periplasm)
   L-ascorbic acid [periplasm] + phosphonatoenolpyruvate [cytosol] => L-ascorbate-6-phosphate [cytosol] + pyruvate [cytosol]
   Genes: EBJKCNLA_03281 and EBJKCNLA_03283 and EBJKCNLA_00369 and EBJKCNLA_00368 and EBJKCNLA_03282

45. Maltotriose transport via diffusion (extracellular to periplasm) irreversible
   Maltotriose [extracellular space] => Maltotriose [periplasm]
   Genes: EBJKCNLA_03515

46. Maltotriose transport via ABC system (periplasm)
   ATP(4-) [cytosol] + H2O [cytosol] + Maltotriose [periplasm] => ADP(3-) [cytosol] + hydron [cytosol] + Maltotriose [cytosol] + phosphate [cytosol]
   Genes: EBJKCNLA_03518 and EBJKCNLA_03516 and EBJKCNLA_03519 and EBJKCNLA_03520

47. MaltotetraoseMaltotriose transport via diffusion (extracellular to periplasm) irreversible
   Maltotetraose [extracellular space] => Maltotetraose [periplasm]
   Genes: EBJKCNLA_03515

48. Maltotetraose transport via ABC system (periplasm)
   ATP(4-) [cytosol] + H2O [cytosol] + Maltotetraose [periplasm] => ADP(3-) [cytosol] + hydron [cytosol] + Maltotetraose [cytosol] + phosphate [cytosol]
   Genes: EBJKCNLA_03519 and EBJKCNLA_03520 and EBJKCNLA_03518 and EBJKCNLA_03516

49. MaltopentaoseMaltotriose transport via diffusion (extracellular to periplasm) irreversible
   Maltopentaose [extracellular space] => Maltopentaose [periplasm]
   Genes: EBJKCNLA_03515

50. Maltopentaose transport via ABC system (periplasm)
   ATP(4-) [cytosol] + H2O [cytosol] + Maltopentaose [periplasm] => ADP(3-) [cytosol] + hydron [cytosol] + Maltopentaose [cytosol] + phosphate [cytosol]
   Genes: EBJKCNLA_03516 and EBJKCNLA_03520 and EBJKCNLA_03519 and EBJKCNLA_03518

51. Thiosulfate transport via diffusion (extracellular to periplasm)
   Thiosulfate [extracellular space] <=> Thiosulfate [periplasm]
   Genes: EBJKCNLA_02758 or EBJKCNLA_02094 or EBJKCNLA_01543 or EBJKCNLA_00568

52. Thiosulfate transport via ABC system (periplasm)
   ATP(4-) [cytosol] + H2O [cytosol] + Thiosulfate [periplasm] => ADP(3-) [cytosol] + hydron [cytosol] + phosphate [cytosol] + Thiosulfate [cytosol]
   Genes: (EBJKCNLA_00362 and EBJKCNLA_00363 and EBJKCNLA_00361 and EBJKCNLA_03650) or (EBJKCNLA_00363 and EBJKCNLA_00360 and EBJKCNLA_00361 and EBJKCNLA_00362)

53. Lipid (cold) A transport via ABC system (periplasm)
   ATP(4-) [cytosol] + H2O [cytosol] + Cold adapted KDO(2)-lipid (A) [cytosol] => ADP(3-) [cytosol] + hydron [cytosol] + Cold adapted KDO(2)-lipid (A) [periplasm] + phosphate [cytosol]
   Genes: EBJKCNLA_02109

54. Cold lipid A transport via ABC system (periplasm to extracellular)
   ATP(4-) [cytosol] + H2O [cytosol] + Cold adapted KDO(2)-lipid (A) [periplasm] => ADP(3-) [cytosol] + hydron [cytosol] + Cold adapted KDO(2)-lipid (A) [extracellular space] + phosphate [cytosol]
   Genes: EBJKCNLA_03213 and EBJKCNLA_03214 and EBJKCNLA_04434 and EBJKCNLA_04432 and EBJKCNLA_04433 and EBJKCNLA_02971 and EBJKCNLA_02391

55. D-methionine transport via diffusion (extracellular to periplasm)
   D-Methionine [extracellular space] <=> D-Methionine [periplasm]
   Genes: EBJKCNLA_02758 or EBJKCNLA_02094 or EBJKCNLA_01543 or EBJKCNLA_00568

56. D-methionine transport via ABC system (periplasm)
   ATP(4-) [cytosol] + H2O [cytosol] + D-Methionine [periplasm] => ADP(3-) [cytosol] + hydron [cytosol] + D-Methionine [cytosol] + phosphate [cytosol]
   Genes: EBJKCNLA_02830 and EBJKCNLA_02829 and EBJKCNLA_02831

57. 1,4-alpha-D-glucan transport via diffusion (extracellular to periplasm) irreversible
   1,4-alpha-D-glucan [extracellular space] => 1,4-alpha-D-glucan [periplasm]
   Genes: EBJKCNLA_03515

58. 1,4-alpha-D-glucan transport via ABC system (periplasm)
   1,4-alpha-D-glucan [periplasm] + ATP(4-) [cytosol] + H2O [cytosol] => 1,4-alpha-D-glucan [cytosol] + ADP(3-) [cytosol] + hydron [cytosol] + phosphate [cytosol]
   Genes: EBJKCNLA_03520 and EBJKCNLA_03518 and EBJKCNLA_03516 and EBJKCNLA_03519

59. LalaDgluMdapDala (pentapeptide) transport via diffusion (extracellular to periplasm)
   L-alanine-D-glutamate-meso-2,6-diaminoheptanedioate-D-alanine [extracellular space] <=> L-alanine-D-glutamate-meso-2,6-diaminoheptanedioate-D-alanine [periplasm]
   Genes: EBJKCNLA_02758 or EBJKCNLA_02094 or EBJKCNLA_01543 or EBJKCNLA_00568

60. Tetrapeptide (LalaDgluMdapDala) transport via ABC system (periplasm)
   L-alanine-D-glutamate-meso-2,6-diaminoheptanedioate-D-alanine [periplasm] + ATP(4-) [cytosol] + H2O [cytosol] => L-alanine-D-glutamate-meso-2,6-diaminoheptanedioate-D-alanine [cytosol] + ADP(3-) [cytosol] + hydron [cytosol] + phosphate [cytosol]
   Genes: (EBJKCNLA_01729 and EBJKCNLA_01725 and EBJKCNLA_01728 and EBJKCNLA_01727 and EBJKCNLA_01726) or (EBJKCNLA_00607 and EBJKCNLA_00603 and EBJKCNLA_00606 and EBJKCNLA_00604)

61. LalaDgluMdap (tripeptide) transport via diffusion (extracellular to periplasm)
   L-alanine-D-glutamate-meso-2,6-diaminoheptanedioate [extracellular space] <=> L-alanine-D-glutamate-meso-2,6-diaminoheptanedioate [periplasm]
   Genes: EBJKCNLA_02758 or EBJKCNLA_02094 or EBJKCNLA_01543 or EBJKCNLA_00568

62. Tripeptide (LalaDgluMdap) transport via ABC system (periplasm)
   L-alanine-D-glutamate-meso-2,6-diaminoheptanedioate [periplasm] + ATP(4-) [cytosol] + H2O [cytosol] => L-alanine-D-glutamate-meso-2,6-diaminoheptanedioate [cytosol] + ADP(3-) [cytosol] + hydron [cytosol] + phosphate [cytosol]
   Genes: (EBJKCNLA_01727 and EBJKCNLA_01725 and EBJKCNLA_01728 and EBJKCNLA_01629 and EBJKCNLA_01726) or (EBJKCNLA_00607 and EBJKCNLA_00603 and EBJKCNLA_00606 and EBJKCNLA_00604) or (EBJKCNLA_01727 and EBJKCNLA_01725 and EBJKCNLA_01726 and EBJKCNLA_01728 and EBJKCNLA_01729)

63. GlcNAc-anhMurNAc transport via diffusion (extracellular to periplasm)
   N-Acetyl-D-glucosamine(anhydrous)N-Acetylmuramic acid [extracellular space] <=> N-Acetyl-D-glucosamine(anhydrous)N-Acetylmuramic acid [periplasm]
   Genes: EBJKCNLA_02758 or EBJKCNLA_02094 or EBJKCNLA_01543 or EBJKCNLA_00568

64. Transport (cytoplasm to periplasm)
   Undecaprenyl phosphate-4-amino-4-deoxy-L-arabinose [cytosol] => Undecaprenyl phosphate-4-amino-4-deoxy-L-arabinose [periplasm]
   Genes: EBJKCNLA_00521 and EBJKCNLA_00522

65. 2-Acyl-sn-glycero-3-phosphoethanolamine (n-C12:0) transporter via facilitated diffusion (periplasm)
   2-Acyl-sn-glycero-3-phosphoethanolamine (n-C12:0) [periplasm] => 2-Acyl-sn-glycero-3-phosphoethanolamine (n-C12:0) [cytosol]
   Genes: EBJKCNLA_04879

66. 2-Acyl-sn-glycero-3-phosphatidate (n-C12:0) transporter via facilitated diffusion (periplasm)
   2-dodecanoyl-sn-glycerol 3-phosphate [periplasm] => 2-dodecanoyl-sn-glycerol 3-phosphate [cytosol]
   Genes: EBJKCNLA_04879

67. 2-Acyl-sn-glycero-3-phosphoglycerol (n-C18:0) transporter via facilitated diffusion (periplasm)
   2-Acyl-sn-glycero-3-phosphoglycerol (n-C18:0) [periplasm] => 2-Acyl-sn-glycero-3-phosphoglycerol (n-C18:0) [cytosol]
   Genes: EBJKCNLA_04879

68. 2-Acyl-sn-glycero-3-phosphoglycerol (n-C14:1) transporter via facilitated diffusion (periplasm)
   2-Acyl-sn-glycero-3-phosphoglycerol (n-C14:1) [periplasm] => 2-Acyl-sn-glycero-3-phosphoglycerol (n-C14:1) [cytosol]
   Genes: EBJKCNLA_04879

69. 2-Acyl-sn-glycero-3-phosphoglycerol (n-C16:1) transporter via facilitated diffusion (periplasm)
   2-Acyl-sn-glycero-3-phosphoglycerol (n-C16:1) [periplasm] => 2-Acyl-sn-glycero-3-phosphoglycerol (n-C16:1) [cytosol]
   Genes: EBJKCNLA_04879

70. 2-Acyl-sn-glycero-3-phosphoglycerol (n-C18:1) transporter via facilitated diffusion (periplasm)
   2-Acyl-sn-glycero-3-phosphoglycerol (n-C18:1) [periplasm] => 2-Acyl-sn-glycero-3-phosphoglycerol (n-C18:1) [cytosol]
   Genes: EBJKCNLA_04879

71. Phosphatidylglycerol transport via ABC system (n-C16:1, periplasm)
   ATP(4-) [cytosol] + H2O [cytosol] + Phosphatidylglycerol (dihexadec-9-enoyl, n-C16:1) [cytosol] => ADP(3-) [cytosol] + hydron [cytosol] + Phosphatidylglycerol (dihexadec-9-enoyl, n-C16:1) [periplasm] + phosphate [cytosol]
   Genes: EBJKCNLA_02109

72. Phosphatidylglycerophosphate transport via ABC system (n-C12:0, periplasm)
   ATP(4-) [cytosol] + H2O [cytosol] + Phosphatidylglycerophosphate (didodecanoyl, n-C12:0) [cytosol] => ADP(3-) [cytosol] + hydron [cytosol] + Phosphatidylglycerophosphate (didodecanoyl, n-C12:0) [periplasm] + phosphate [cytosol]
   Genes: EBJKCNLA_02109

73. Phosphatidylglycerophosphate transport via ABC system (n-C16:1, periplasm)
   ATP(4-) [cytosol] + H2O [cytosol] + Phosphatidylglycerophosphate (dihexadec-9-enoyl, n-C16:1) [cytosol] => ADP(3-) [cytosol] + hydron [cytosol] + Phosphatidylglycerophosphate (dihexadec-9-enoyl, n-C16:1) [periplasm] + phosphate [cytosol]
   Genes: EBJKCNLA_02109

74. Phosphatidylglycerophosphate transport via ABC system (n-C18:1, periplasm)
   ATP(4-) [cytosol] + H2O [cytosol] + Phosphatidylglycerophosphate (dioctadec-11-enoyl, n-C18:1) [cytosol] => ADP(3-) [cytosol] + hydron [cytosol] + Phosphatidylglycerophosphate (dioctadec-11-enoyl, n-C18:1) [periplasm] + phosphate [cytosol]
   Genes: EBJKCNLA_02109

75. Phosphatidate transport via ABC system (n-C12:0, periplasm)
   ATP(4-) [cytosol] + H2O [cytosol] + 1,2-didodecanoyl-sn-glycerol 3-phosphate [cytosol] => ADP(3-) [cytosol] + hydron [cytosol] + 1,2-didodecanoyl-sn-glycerol 3-phosphate [periplasm] + phosphate [cytosol]
   Genes: EBJKCNLA_02109

76. Phosphatidate transport via ABC system (n-C18:1, periplasm)
   ATP(4-) [cytosol] + H2O [cytosol] + 1,2-dioctadec-11-enoyl-sn-glycerol 3-phosphate [cytosol] => ADP(3-) [cytosol] + hydron [cytosol] + 1,2-dioctadec-11-enoyl-sn-glycerol 3-phosphate [periplasm] + phosphate [cytosol]
   Genes: EBJKCNLA_02109

77. 2-Acyl-sn-glycero-3-phosphoglycerol (n-C14:0) transporter via facilitated diffusion (periplasm)
   2-Acyl-sn-glycero-3-phosphoglycerol (n-C14:0) [periplasm] => 2-Acyl-sn-glycero-3-phosphoglycerol (n-C14:0) [cytosol]
   Genes: EBJKCNLA_04879

78. 2-Acyl-sn-glycero-3-phosphoglycerol (n-C16:0) transporter via facilitated diffusion (periplasm)
   2-Acyl-sn-glycero-3-phosphoglycerol (n-C16:0) [periplasm] => 2-Acyl-sn-glycero-3-phosphoglycerol (n-C16:0) [cytosol]
   Genes: EBJKCNLA_04879

79. Phosphatidylglycerol transport via ABC system (n-C16:0, periplasm)
   ATP(4-) [cytosol] + H2O [cytosol] + Phosphatidylglycerol (dihexadecanoyl, n-C16:0) [cytosol] => ADP(3-) [cytosol] + hydron [cytosol] + Phosphatidylglycerol (dihexadecanoyl, n-C16:0) [periplasm] + phosphate [cytosol]
   Genes: EBJKCNLA_02109

80. Phosphatidylglycerophosphate transport via ABC system (n-C14:0, periplasm)
   ATP(4-) [cytosol] + H2O [cytosol] + Phosphatidylglycerophosphate (ditetradecanoyl, n-C14:0) [cytosol] => ADP(3-) [cytosol] + hydron [cytosol] + Phosphatidylglycerophosphate (ditetradecanoyl, n-C14:0) [periplasm] + phosphate [cytosol]
   Genes: EBJKCNLA_02109

81. Maltohexaose transport via diffusion (extracellular to periplasm) irreversible
   Maltohexaose [extracellular space] => Maltohexaose [periplasm]
   Genes: EBJKCNLA_03515

82. Maltohexaose transport via ABC system (periplasm)
   ATP(4-) [cytosol] + H2O [cytosol] + Maltohexaose [periplasm] => ADP(3-) [cytosol] + hydron [cytosol] + Maltohexaose [cytosol] + phosphate [cytosol]
   Genes: EBJKCNLA_03518 and EBJKCNLA_03520 and EBJKCNLA_03519 and EBJKCNLA_03516

83. 2,3-diaminopropionate transport via diffusion
   2,3-diaminopropionate [extracellular space] <=> 2,3-diaminopropionate [periplasm]
   Genes: EBJKCNLA_02758 or EBJKCNLA_02094 or EBJKCNLA_01543 or EBJKCNLA_00568

84. Murein polymerizing transglycosylase
   2 undecaprenyldiphospho-N-acetyl-(N-acetylglucosaminyl)muramoyl-L-alanyl-D-gamma-glutamyl-meso-2,6-diaminopimeloyl-D-alanyl-D-alanine(4-) [cytosol] => 2 hydron [cytosol] + Two linked disacharide pentapeptide murein units (uncrosslinked, middle of chain) [periplasm] + 2 ditrans,polycis-undecaprenyl diphosphate(3-) [cytosol]
   Genes: (EBJKCNLA_01894 and EBJKCNLA_02936 and EBJKCNLA_04425) or (EBJKCNLA_04261 and EBJKCNLA_01894 and EBJKCNLA_02936) or (EBJKCNLA_00265 and EBJKCNLA_01894 and EBJKCNLA_02936) or (EBJKCNLA_02879 and EBJKCNLA_01894 and EBJKCNLA_02936)

85. Murein polymerizing transglycosylase 2 (three linked units)
   Two linked disacharide pentapeptide murein units (uncrosslinked, middle of chain) [periplasm] + undecaprenyldiphospho-N-acetyl-(N-acetylglucosaminyl)muramoyl-L-alanyl-D-gamma-glutamyl-meso-2,6-diaminopimeloyl-D-alanyl-D-alanine(4-) [cytosol] => hydron [cytosol] + Three linked disacharide pentapeptide murein units (uncrosslinked, middle of chain) [periplasm] + ditrans,polycis-undecaprenyl diphosphate(3-) [cytosol]
   Genes: (EBJKCNLA_02879 and EBJKCNLA_01894 and EBJKCNLA_02936) or (EBJKCNLA_01894 and EBJKCNLA_02936 and EBJKCNLA_04425) or (EBJKCNLA_04261 and EBJKCNLA_01894 and EBJKCNLA_02936) or (EBJKCNLA_00265 and EBJKCNLA_01894 and EBJKCNLA_02936)

86. glucose transport via diffusion (extracellular to periplasm)
   D-glucopyranose [extracellular space] <=> D-glucopyranose [periplasm]
   Genes: EBJKCNLA_02758 or EBJKCNLA_02094 or EBJKCNLA_01543 or EBJKCNLA_00568

87. Core oligosaccharide lipid A transport via ABC system (periplasm)
   ATP(4-) [cytosol] + Core oligosaccharide lipid A [cytosol] + H2O [cytosol] => ADP(3-) [cytosol] + Core oligosaccharide lipid A [periplasm] + hydron [cytosol] + phosphate [cytosol]
   Genes: EBJKCNLA_02109

88. Core oligosaccharide lipid A transport via ABC system (periplasm to extracellular)
   ATP(4-) [cytosol] + Core oligosaccharide lipid A [periplasm] + H2O [cytosol] => ADP(3-) [cytosol] + Core oligosaccharide lipid A [extracellular space] + hydron [cytosol] + phosphate [cytosol]
   Genes: EBJKCNLA_02391 and EBJKCNLA_04433 and EBJKCNLA_03213 and EBJKCNLA_04432 and EBJKCNLA_04434 and EBJKCNLA_02971 and EBJKCNLA_03214

89. Phosphatidylethanolamine transport via ABC system (n-C14:1, periplasm)
   ATP(4-) [cytosol] + H2O [cytosol] + Phosphatidylethanolamine (ditetradec-7-enoyl, n-C14:1) [cytosol] => ADP(3-) [cytosol] + hydron [cytosol] + Phosphatidylethanolamine (ditetradec-7-enoyl, n-C14:1) [periplasm] + phosphate [cytosol]
   Genes: EBJKCNLA_02109

90. Phosphatidylethanolamine transport via ABC system (n-C16:1, periplasm)
   ATP(4-) [cytosol] + H2O [cytosol] + Phosphatidylethanolamine (dihexadec-9enoyl, n-C16:1) [cytosol] => ADP(3-) [cytosol] + hydron [cytosol] + Phosphatidylethanolamine (dihexadec-9enoyl, n-C16:1) [periplasm] + phosphate [cytosol]
   Genes: EBJKCNLA_02109

91. Phosphatidylglycerol transport via ABC system (n-C14:0, periplasm)
   ATP(4-) [cytosol] + H2O [cytosol] + Phosphatidylglycerol (ditetradecanoyl, n-C14:0) [cytosol] => ADP(3-) [cytosol] + hydron [cytosol] + Phosphatidylglycerol (ditetradecanoyl, n-C14:0) [periplasm] + phosphate [cytosol]
   Genes: EBJKCNLA_02109

92. Phosphatidylglycerol transport via ABC system (n-C14:1, periplasm)
   ATP(4-) [cytosol] + H2O [cytosol] + Phosphatidylglycerol (ditetradec-7-enoyl, n-C14:1) [cytosol] => ADP(3-) [cytosol] + hydron [cytosol] + Phosphatidylglycerol (ditetradec-7-enoyl, n-C14:1) [periplasm] + phosphate [cytosol]
   Genes: EBJKCNLA_02109

93. Phosphatidylglycerol transport via ABC system (n-C18:0, periplasm)
   ATP(4-) [cytosol] + H2O [cytosol] + Phosphatidylglycerol (dioctadecanoyl, n-C18:0) [cytosol] => ADP(3-) [cytosol] + hydron [cytosol] + Phosphatidylglycerol (dioctadecanoyl, n-C18:0) [periplasm] + phosphate [cytosol]
   Genes: EBJKCNLA_02109

94. Phosphatidylglycerol transport via ABC system (n-C18:1, periplasm)
   ATP(4-) [cytosol] + H2O [cytosol] + Phosphatidylglycerol (dioctadec-11-enoyl, n-C18:1) [cytosol] => ADP(3-) [cytosol] + hydron [cytosol] + Phosphatidylglycerol (dioctadec-11-enoyl, n-C18:1) [periplasm] + phosphate [cytosol]
   Genes: EBJKCNLA_02109

95. Phosphatidylglycerophosphate transport via ABC system (n-C14:1, periplasm)
   ATP(4-) [cytosol] + H2O [cytosol] + Phosphatidylglycerophosphate (ditetradec-7-enoyl, n-C14:1) [cytosol] => ADP(3-) [cytosol] + hydron [cytosol] + Phosphatidylglycerophosphate (ditetradec-7-enoyl, n-C14:1) [periplasm] + phosphate [cytosol]
   Genes: EBJKCNLA_02109

96. Phosphatidylglycerophosphate transport via ABC system (n-C16:0, periplasm)
   ATP(4-) [cytosol] + H2O [cytosol] + Phosphatidylglycerophosphate (dihexadecanoyl, n-C16:0) [cytosol] => ADP(3-) [cytosol] + hydron [cytosol] + Phosphatidylglycerophosphate (dihexadecanoyl, n-C16:0) [periplasm] + phosphate [cytosol]
   Genes: EBJKCNLA_02109

97. Phosphatidylglycerophosphate transport via ABC system (n-C18:0, periplasm)
   ATP(4-) [cytosol] + H2O [cytosol] + Phosphatidylglycerophosphate (dioctadecanoyl, n-C18:0) [cytosol] => ADP(3-) [cytosol] + hydron [cytosol] + Phosphatidylglycerophosphate (dioctadecanoyl, n-C18:0) [periplasm] + phosphate [cytosol]
   Genes: EBJKCNLA_02109

98. Phosphatidylglycerol transport via ABC system (n-C12:0, periplasm)
   ATP(4-) [cytosol] + H2O [cytosol] + Phosphatidylglycerol (didodecanoyl, n-C12:0) [cytosol] => ADP(3-) [cytosol] + hydron [cytosol] + Phosphatidylglycerol (didodecanoyl, n-C12:0) [periplasm] + phosphate [cytosol]
   Genes: EBJKCNLA_02109

99. Phosphatidylethanolamine transport via ABC system (n-C14:0, periplasm)
   ATP(4-) [cytosol] + H2O [cytosol] + Phosphatidylethanolamine (ditetradecanoyl, n-C14:0) [cytosol] => ADP(3-) [cytosol] + hydron [cytosol] + Phosphatidylethanolamine (ditetradecanoyl, n-C14:0) [periplasm] + phosphate [cytosol]
   Genes: EBJKCNLA_02109

100. 2-Acyl-sn-glycero-3-phosphoethanolamine (n-C14:1) transporter via facilitated diffusion (periplasm)
   2-Acyl-sn-glycero-3-phosphoethanolamine (n-C14:1) [periplasm] => 2-Acyl-sn-glycero-3-phosphoethanolamine (n-C14:1) [cytosol]
   Genes: EBJKCNLA_04879

101. 2-Acyl-sn-glycero-3-phosphoethanolamine (n-C16:1) transporter via facilitated diffusion (periplasm)
   2-Acyl-sn-glycero-3-phosphoethanolamine (n-C16:1) [periplasm] => 2-Acyl-sn-glycero-3-phosphoethanolamine (n-C16:1) [cytosol]
   Genes: EBJKCNLA_04879

102. 2-Acyl-sn-glycero-3-phosphatidate (n-C16:1) transporter via facilitated diffusion (periplasm)
   2-hexadec-9-enoyl-sn-glycerol 3-phosphate [periplasm] => 2-hexadec-9-enoyl-sn-glycerol 3-phosphate [cytosol]
   Genes: EBJKCNLA_04879

103. 2-Acyl-sn-glycero-3-phosphatidate (n-C18:1) transporter via facilitated diffusion (periplasm)
   2-octadec-11-enoyl-sn-glycerol 3-phosphate [periplasm] => 2-octadec-11-enoyl-sn-glycerol 3-phosphate [cytosol]
   Genes: EBJKCNLA_04879

104. 2-Acyl-sn-glycero-3-phosphoglycerol (n-C12:0) transporter via facilitated diffusion (periplasm)
   2-Acyl-sn-glycero-3-phosphoglycerol (n-C12:0) [periplasm] => 2-Acyl-sn-glycero-3-phosphoglycerol (n-C12:0) [cytosol]
   Genes: EBJKCNLA_04879

105. Phosphatidate transport via ABC system (n-C14:1, periplasm)
   ATP(4-) [cytosol] + H2O [cytosol] + 1,2-ditetradec-7-enoyl-sn-glycerol 3-phosphate [cytosol] => ADP(3-) [cytosol] + hydron [cytosol] + 1,2-ditetradec-7-enoyl-sn-glycerol 3-phosphate [periplasm] + phosphate [cytosol]
   Genes: EBJKCNLA_02109

106. Phosphatidate transport via ABC system (n-C16:1, periplasm)
   ATP(4-) [cytosol] + H2O [cytosol] + 1,2-dihexadec-9-enoyl-sn-glycerol 3-phosphate [cytosol] => ADP(3-) [cytosol] + hydron [cytosol] + 1,2-dihexadec-9-enoyl-sn-glycerol 3-phosphate [periplasm] + phosphate [cytosol]
   Genes: EBJKCNLA_02109

107. Phosphatidate transport via ABC system (n-C18:0, periplasm)
   ATP(4-) [cytosol] + H2O [cytosol] + 1,2-dioctadecanoyl-sn-glycerol 3-phosphate [cytosol] => ADP(3-) [cytosol] + hydron [cytosol] + 1,2-dioctadecanoyl-sn-glycerol 3-phosphate [periplasm] + phosphate [cytosol]
   Genes: EBJKCNLA_02109

108. Phosphatidylethanolamine transport via ABC system (n-C12:0, periplasm)
   ATP(4-) [cytosol] + H2O [cytosol] + Phosphatidylethanolamine (didodecanoyl, n-C12:0) [cytosol] => ADP(3-) [cytosol] + hydron [cytosol] + Phosphatidylethanolamine (didodecanoyl, n-C12:0) [periplasm] + phosphate [cytosol]
   Genes: EBJKCNLA_02109

109. DsbA protein reoxidation reaction (aerobic)
   Periplasmic protein disulfide isomerase I (reduced) [periplasm] + ubiquinone-8 [cytosol] => Periplasmic protein disulfide isomerase I (oxidized) [periplasm] + ubiquinol-8 [cytosol]
   Genes: EBJKCNLA_01797 and EBJKCNLA_03719

110. Thiol:disulfide reductase (DsbC)
   Protein disulfide isomerase II (oxidized) [periplasm] + Fused thiol:disulfide interchange protein (reduced) [cytosol] => Protein disulfide isomerase II (reduced) [periplasm] + Fused thiol:disulfide interchange protein (oxidized) [cytosol]
   Genes: EBJKCNLA_04804 and EBJKCNLA_03341

111. 2-Acyl-sn-glycero-3-phosphoethanolamine (n-C18:1) transporter via facilitated diffusion (periplasm)
   2-Acyl-sn-glycero-3-phosphoethanolamine (n-C18:1) [periplasm] => 2-Acyl-sn-glycero-3-phosphoethanolamine (n-C18:1) [cytosol]
   Genes: EBJKCNLA_04879

112. 2-Acyl-sn-glycero-3-phosphatidate (n-C14:0) transporter via facilitated diffusion (periplasm)
   2-tetradecanoyl-sn-glycerol 3-phosphate [periplasm] => 2-tetradecanoyl-sn-glycerol 3-phosphate [cytosol]
   Genes: EBJKCNLA_04879

113. 2-Acyl-sn-glycero-3-phosphatidate (n-C16:0) transporter via facilitated diffusion (periplasm)
   2-hexadecanoyl-sn-glycerol 3-phosphate [periplasm] => 2-hexadecanoyl-sn-glycerol 3-phosphate [cytosol]
   Genes: EBJKCNLA_04879

114. 2-Acyl-sn-glycero-3-phosphatidate (n-C18:0) transporter via facilitated diffusion (periplasm)
   2-octadecanoyl-sn-glycerol 3-phosphate [periplasm] => 2-octadecanoyl-sn-glycerol 3-phosphate [cytosol]
   Genes: EBJKCNLA_04879

115. 2-Acyl-sn-glycero-3-phosphatidate (n-C14:1) transporter via facilitated diffusion (periplasm)
   2-tetradec-7-enoyl-sn-glycerol 3-phosphate [periplasm] => 2-tetradec-7-enoyl-sn-glycerol 3-phosphate [cytosol]
   Genes: EBJKCNLA_04879

116. Phosphatidylethanolamine transport via ABC system (n-C18:1, periplasm)
   ATP(4-) [cytosol] + H2O [cytosol] + Phosphatidylethanolamine (dioctadec-11-enoyl, n-C18:1) [cytosol] => ADP(3-) [cytosol] + hydron [cytosol] + Phosphatidylethanolamine (dioctadec-11-enoyl, n-C18:1) [periplasm] + phosphate [cytosol]
   Genes: EBJKCNLA_02109

117. Thiol:disulfide reductase (DsbG)
   Fused thiol:disulfide interchange protein (reduced) [cytosol] + Periplasmic disulfide isomerase/thiol-disulphide oxidase (oxidized) [periplasm] => Fused thiol:disulfide interchange protein (oxidized) [cytosol] + Periplasmic disulfide isomerase/thiol-disulphide oxidase (reduced) [periplasm]
   Genes: EBJKCNLA_02425 and EBJKCNLA_03341

118. Arabinose modified core oligosaccharide lipid A transport via ABC system (periplasm to extracellular)
   4-Amino-4-deoxy-L-arabinose modified core oligosaccharide lipid A [periplasm] + ATP(4-) [cytosol] + H2O [cytosol] => 4-Amino-4-deoxy-L-arabinose modified core oligosaccharide lipid A [extracellular space] + ADP(3-) [cytosol] + hydron [cytosol] + phosphate [cytosol]
   Genes: EBJKCNLA_03213 and EBJKCNLA_03214 and EBJKCNLA_04434 and EBJKCNLA_04432 and EBJKCNLA_04433 and EBJKCNLA_02971 and EBJKCNLA_02391

119. Enterobacterial common antigen (x4) core oligosaccharide lipid A transport via ABC system (periplasm to extracellular)
   ATP(4-) [cytosol] + (enterobacterial common antigen)x4 core oligosaccharide lipid A [periplasm] + H2O [cytosol] => ADP(3-) [cytosol] + (enterobacterial common antigen)x4 core oligosaccharide lipid A [extracellular space] + hydron [cytosol] + phosphate [cytosol]
   Genes: EBJKCNLA_03213 and EBJKCNLA_03214 and EBJKCNLA_04434 and EBJKCNLA_04432 and EBJKCNLA_04433 and EBJKCNLA_02971 and EBJKCNLA_02391

120. Core oligosaccharide lipid A diphosphate transport via ABC system (periplasm to extracellular)
   ATP(4-) [cytosol] + Core oligosaccharide lipid A diphosphate [periplasm] + H2O [cytosol] => ADP(3-) [cytosol] + Core oligosaccharide lipid A diphosphate [extracellular space] + hydron [cytosol] + phosphate [cytosol]
   Genes: EBJKCNLA_03213 and EBJKCNLA_03214 and EBJKCNLA_04434 and EBJKCNLA_04432 and EBJKCNLA_04433 and EBJKCNLA_02971 and EBJKCNLA_02391

121. 23dhbsz3 Fe III transport via ABC system periplasm
   ATP(4-) [cytosol] + 2-3-dihydroxybenzoylserine trimer-Fe-III [periplasm] + H2O [cytosol] => ADP(3-) [cytosol] + 2-3-dihydroxybenzoylserine trimer-Fe-III [cytosol] + hydron [cytosol] + phosphate [cytosol]
   Genes: EBJKCNLA_02443 and EBJKCNLA_02442 and EBJKCNLA_02441 and EBJKCNLA_02439

122. FAD transporter, periplasm
   FAD [cytosol] => FAD [periplasm]
   Genes: EBJKCNLA_00861

123. Transport of poly-?-1,6-N-acetyl-D-glucosamine (poly-?-1,6-N-acetyl-D-glucosamine synthase)
   Poly-?-1,6-N-acetyl-D-glucosamine [cytosol] => Poly-?-1,6-N-acetyl-D-glucosamine [periplasm]
   Genes: EBJKCNLA_02006 and EBJKCNLA_02005

124. FAD transport, outer membrane
   FAD [periplasm] <=> FAD [extracellular space]
   Genes: EBJKCNLA_02758 or EBJKCNLA_00568 or EBJKCNLA_01543 or EBJKCNLA_02094

125. 1-O-methyl-Beta-D-glucuronate via diffusion (extracellular)
   1-O-methyl-Beta-D-glucuronate [extracellular space] <=> 1-O-methyl-Beta-D-glucuronate [periplasm]
   Genes: EBJKCNLA_01543 or EBJKCNLA_02758 or EBJKCNLA_00568 or EBJKCNLA_02094

126. FMN transporter, periplasm
   FMN [cytosol] => FMN [periplasm]
   Genes: EBJKCNLA_00861

127. FMN transport, outer membrane
   FMN [periplasm] <=> FMN [extracellular space]
   Genes: EBJKCNLA_02094 or EBJKCNLA_02758 or EBJKCNLA_00568 or EBJKCNLA_01543

128. manganese transport in via permease (no H+)
   manganese(2+) [cytosol] => manganese(2+) [periplasm]
   Genes: EBJKCNLA_01031

129. O16 antigen (x4) core oligosaccharide lipid A transport via ABC system (periplasm to extracellular)
   ATP(4-) [cytosol] + H2O [cytosol] + (O16 antigen)x4 core oligosaccharide lipid A [periplasm] => ADP(3-) [cytosol] + hydron [cytosol] + (O16 antigen)x4 core oligosaccharide lipid A [extracellular space] + phosphate [cytosol]
   Genes: EBJKCNLA_03213 and EBJKCNLA_03214 and EBJKCNLA_04434 and EBJKCNLA_04432 and EBJKCNLA_04433 and EBJKCNLA_02971 and EBJKCNLA_02391

130. Phosphoethanolamine lipid A transport via ABC system (periplasm to extracellular)
   ATP(4-) [cytosol] + Phosphoethanolamine KDO(2)-lipid (A) [periplasm] + H2O [cytosol] => ADP(3-) [cytosol] + Phosphoethanolamine KDO(2)-lipid (A) [extracellular space] + hydron [cytosol] + phosphate [cytosol]
   Genes: EBJKCNLA_03213 and EBJKCNLA_03214 and EBJKCNLA_04434 and EBJKCNLA_04432 and EBJKCNLA_04433 and EBJKCNLA_02971 and EBJKCNLA_02391

131. O16 antigen (flippase, cytoplasm to periplasm)
   O16 antigen undecaprenyl diphosphate [cytosol] => O16 antigen undecaprenyl diphosphate [periplasm]
   Genes: GAP

132. Phosphoethanolamine lipid IVa transport via vector periplasm to extracellular
   1' Phosphoethanolamin lipidIVa [periplasm] => Periplasmic lipid A binding protein [periplasm] + 1' Phosphoethanolamin lipidIVa [extracellular space]
   Genes: EBJKCNLA_01526

Subsystem: Transport